Chlorocyclohexane and chlorobenzene degradation - Allobosea sp. 685
KEGG pathway bose00361
Organism: Allobosea sp. 685 (Prokaryotes > Bacteria > Alphaproteobacteria > Allobosea)
Genes are placed on KEGG's reference pathway by orthology. The organism may not use every step.
Only part of this genome's gene assignments is listed here.
Class: Metabolism > Xenobiotics biodegradation and metabolism

[Reactions]
2,5-Dichloro-carboxymethylenebut-2-en-4-olide => 2,5-Dichloro-4-oxohex-2-enedioate. 2,5-Dichloro-carboxymethylenebut-2-en-4-olide + H2O <=> 2,5-Dichloro-4-oxohex-2-enedioate (R06835, EC 3.1.1.45). Catalysed by carboxymethylenebutenolidase: RMR04_11760.
Chloroacetic acid => Glycolate. Chloroacetic acid + H2O <=> Glycolate + Hydrochloric acid (R05287, EC 3.8.1.2). Catalysed by 2-haloacid dehalogenase: RMR04_28260.
cis-2-Chloro-4-carboxymethylenebut-2-en-1,4-olide => 2-Chloromaleylacetate. cis-2-Chloro-4-carboxymethylenebut-2-en-1,4-olide + H2O <=> 2-Chloromaleylacetate (R05511, EC 3.1.1.45). Catalysed by carboxymethylenebutenolidase: RMR04_11760.
trans-4-Carboxymethylenebut-2-en-4-olide => 2-Maleylacetate. trans-4-Carboxymethylenebut-2-en-4-olide + H2O <=> 2-Maleylacetate (R06838, EC 3.1.1.45). Catalysed by carboxymethylenebutenolidase: RMR04_11760.
4-Chlorocatechol => 3-Chloro-cis,cis-muconate. 4-Chlorocatechol + Oxygen <=> 3-Chloro-cis,cis-muconate (R04258, EC 1.13.11.1). Catalysed by catechol 1,2-dioxygenase: RMR04_29625.
cis-4-Carboxymethylenebut-2-en-4-olide => 2-Maleylacetate. cis-4-Carboxymethylenebut-2-en-4-olide + H2O <=> 2-Maleylacetate (R03893, EC 3.1.1.45). Catalysed by carboxymethylenebutenolidase: RMR04_11760.
Protoanemonin => cis-Acetylacrylate. Protoanemonin + H2O <=> cis-Acetylacrylate (R05510, EC 3.1.1.45). Catalysed by carboxymethylenebutenolidase: RMR04_11760.
Tetrachlorocatechol => Tetrachloro-cis,cis-muconate. Tetrachlorocatechol + Oxygen <=> Tetrachloro-cis,cis-muconate (R09134, EC 1.13.11.1). Catalysed by catechol 1,2-dioxygenase: RMR04_29625.
2,3,5-Trichlorodienelactone => 2,3,5-Trichloromaleylacetate. 2,3,5-Trichlorodienelactone + H2O <=> 2,3,5-Trichloromaleylacetate (R09136, EC 3.1.1.45). Catalysed by carboxymethylenebutenolidase: RMR04_11760.
